Vitamin C metabolism in Homo sapiens
Subsystem of Model Exported from COBRA Toolbox (Bhagyasri20/Bhagya-sri_projects), a genome-scale metabolic model of Homo sapiens. It holds 3 reactions and 10 genes.

1. Dehydroascorbate Reductase (DASCBR), EC 1.6.5.4
   NADPH + Dehydroascorbide → NADP+ + L-Ascorbate  (cytoplasm)
   Genes: GLRX or GLRX2 or GLRX2
   Evidence: PMID 11297543

2. D-Glucuronolactone:NAD+ Oxidoreductase (GLACO), EC 1.2.1.5
   2 H2O + NAD+ + D-Glucurono-6,3-Lactone → 3 H+ + NADH + D-Glucarate  (cytoplasm)
   Genes: ALDH9A1 or ALDH1A3 or ALDH3A2 or ALDH1A2 or ALDH3A1 or ALDH1A2 or ALDH1A1 or ALDH3B1 or ALDH1A2 or ALDH3B2
   Evidence: PMID 3779687

3. Uronolactonase, Endoplasmic Reticulum (UROLACer), EC 3.1.1.19
   H+ + D-Glucuronate ⇌ H2O + D-Glucurono-6,3-Lactone  (endoplasmic_reticulum)
   Evidence: PMID 13587494

Genes: GLRX, GLRX2, ALDH9A1, ALDH1A3, ALDH3A2, ALDH1A2, ALDH3A1, ALDH1A1, ALDH3B1, ALDH3B2